NAD/NADP-NADH/NADPH cytosolic interconversion (yeast) in Oribacterium sp. P6A1
Subsystem of Oribacterium_sp._P6A1_[OrispP6A1_FD]-draft (thh32/MiMiC2), a genome-scale metabolic model of Oribacterium sp. P6A1. It holds 7 reactions and 1 gene.

1. Isocitrate:NADP+ oxidoreductase (decarboxylating), EC 1.1.1.42
   NADP + Isocitrate → CO2 + 2-Oxoglutarate + NADPH  (cytosol)
   Genes: scaffold00001_303284_302289

2. Isocitrate:NADP+ oxidoreductase (decarboxylating), EC 1.1.1.42
   NADP + Isocitrate ⇌ H+ + NADPH + Oxalosuccinate  (cytosol)
   Genes: scaffold00001_303284_302289

3. oxalosuccinate carboxy-lyase (2-oxoglutarate-forming), EC 1.1.1.42
   H+ + Oxalosuccinate → CO2 + 2-Oxoglutarate  (cytosol)
   Genes: scaffold00001_303284_302289

4. Isocitrate:NADP+ oxidoreductase, EC 1.1.1.42
   NADP + D-threo-Isocitric acid ⇌ H+ + NADPH + Oxalosuccinate  (cytosol)
   Genes: scaffold00001_303284_302289

5. Isocitrate:NADP+ oxidoreductase, EC 1.1.1.42
   NADP + D-erythro-Isocitric acid ⇌ H+ + NADPH + Oxalosuccinate  (cytosol)
   Genes: scaffold00001_303284_302289

6. Isocitrate:NADP+ oxidoreductase (decarboxylating), EC 1.1.1.42
   NADP + D-threo-Isocitric acid → CO2 + 2-Oxoglutarate + NADPH  (cytosol)
   Genes: scaffold00001_303284_302289

7. Isocitrate:NADP+ oxidoreductase (decarboxylating), EC 1.1.1.42
   NADP + D-erythro-Isocitric acid → CO2 + 2-Oxoglutarate + NADPH  (cytosol)
   Genes: scaffold00001_303284_302289